AGORA2 Salmonella enterica subsp enterica serovar Newport str CVM 19593: Arginine and proline metabolism
Organism: Salmonella enterica subsp enterica serovar Newport str CVM 19593
46 reactions and 71 genes.

reaction | equation | compartment | EC | gene rule | PMID
1P4H2CBXLAH: 1-Pyrroline-4-hydroxy-2-carboxylate aminohydrolase (decyclizing) | 1-Pyrroline-4-hydroxy-2-carboxylate + H2O + H+ <=> 2,5-Dioxopentanoate + Ammonium | cytosol | 3.5.4.22 | SEEN593_RS28375 | -
5DOAN: 5-deoxyadenosine nuclosidase | 5-Deoxyadenosine + H2O => 5-deoxyribose + Adenine | cytosol | - | - | -
ACOTA: acetylornithine transaminase | N(2)-acetyl-L-ornithine + 2-Oxoglutarate <=> 2-acetamido-5-oxopentanoate + L-glutamate | cytosol | 2.6.1.11 | 858311.3.2675_7.peg | -
GLU5K: glutamate 5-kinase | ATP + L-glutamate => ADP + L-Glutamate 5-phosphate | cytosol | 2.7.2.11 | 858311.3.2740.peg | -
G5SDr: Glutamate-5-semialdehyde dehydrogenase, reversible | L-Glutamate 5-phosphate + H+ + NADPH <=> L-Glutamate 5-semialdehyde + NADP+ + phosphate | cytosol | 1.2.1.41 | 858311.3.2739.peg | -
ORNTAC: ornithine transacetylase | N(2)-acetyl-L-ornithine + L-glutamate <=> N-acetyl-L-glutamate(2-) + Ornithine | cytosol | 2.3.1.35 | 858311.3.2674.peg | -
ACGK: acetylglutamate kinase | N-acetyl-L-glutamate(2-) + ATP => N-acetyl-L-gamma-glutamyl phosphate(3-) + ADP | cytosol | 2.7.2.8 | (WP_001068659.1 or SEEN593_RS36015) or (WP_001068659.1 or SEEN593_RS36015) | -
ARGAMDTR: L-Arginine:glycine amidinotransferase | 4-Aminobutanoate + L-arginine <=> 4-Guanidinobutanoate + Ornithine | cytosol | - | SEEN593_RS26050 or SEEN593_RS43015 or WP_001072436.1 or WP_000130175.1 or SEEN593_RS35955 | -
4GBTAH: 4-Guanidinobutanoate amidinohydrolase | 4-Guanidinobutanoate + H2O <=> 4-Aminobutanoate + Urea | cytosol | - | SEEN593_RS40925 or WP_001180680.1 | -
ADMDC: Adenosylmethionine Decarboxylase | S-Adenosyl-L-methionine + H+ => S-Adenosylmethioninamine + CO2 | cytosol | 4.1.1.50 | SEEN593_RS37235 | -
ALPHNH: allophanate hydrolase | Allophanate + H2O + 3 H+ => 2 CO2 + 2 Ammonium | cytosol | 3.5.1.54 | SEEN593_RS32370 and SEEN593_RS32365 | -
AMID: amidase | 4-Guanidinobutanamide + H2O => 4-Guanidinobutanoate + Ammonium | cytosol | 3.5.1.4 | SEEN593_RS36385 | -
AMID2: amidase | H2O + 2-Phenylacetamide => Ammonium + phenylacetate | cytosol | 3.5.1.4 | SEEN593_RS36385 | -
AMID4: amidase | Acetamide + H2O => Acetate + Ammonium | cytosol | 3.5.1.4 | SEEN593_RS36385 | -
AMID5: amidase | Acrylamide + H2O => acrylate + Ammonium | cytosol | 3.5.1.4 | SEEN593_RS36385 | -
ARGDA: Arginine deiminase | L-arginine + H2O => L-citrulline + Ammonium | cytosol | 3.5.3.6 | (SEEN593_RS26715 or WP_000410848.1) or (WP_000410848.1 or SEEN593_RS26715) | -
ARGDC: arginine decarboxylase | L-arginine + H+ => agmatinium(2+) + CO2 | cytosol | 4.1.1.19 | SEEN593_RS34555 or SEEN593_RS42120 or (WP_001278580.1 or WP_000978691.1) | -
AGMT: agmatinase | agmatinium(2+) + H2O => Putrescine + Urea | cytosol | 3.5.3.11 | SEEN593_RS42160 or WP_000105550.1 | -
PSCNABT: Spermidine:putrescine 4-aminobutyltransferase | Putrescine + Spermidine <=> trimethylenediaminium + Homospermidine | cytosol | - | SEEN593_RS35905 or SEEN593_RS27700 or WP_000197217.1 | -
PTRCABT: Putrescine:putrescine 4-aminobutyltransferase (ammonia-forming) | 2 Putrescine <=> Homospermidine + Ammonium | cytosol | - | SEEN593_RS35905 or SEEN593_RS27700 or WP_000197217.1 | -
PTRCTA: Putrescine Transaminase | 2-Oxoglutarate + Putrescine => 4-Aminobutanal + L-glutamate | cytosol | 2.6.1.29 | SEEN593_RS41460 or WP_000581214.1 | -
ARGR: Arginine racemase | L-arginine <=> D-arginine | cytosol | - | SEEN593_RS36710 or SEEN593_RS44935 | -
AST: Arginine succinyltransferase | L-arginine + Succinyl-CoA => CoA + H+ + N2-Succinyl-L-arginine | cytosol | 2.3.1.109 | SEEN593_RS38835 or WP_001263889.1 | -
SADH: Succinylarginine dihydrolase | 2 H2O + 2 H+ + N2-Succinyl-L-arginine => CO2 + 2 Ammonium + N2-Succinyl-L-ornithine | cytosol | 2.6.1.69 | (SEEN593_RS38825 or WP_000123949.1) or (WP_000410848.1 or SEEN593_RS26715) | -
SOTA: Succinylornithine transaminase | 2-Oxoglutarate + N2-Succinyl-L-ornithine => L-glutamate + N2-Succinyl-L-glutamate 5-semialdehyde | cytosol | 2.6.1.81 | SEEN593_RS38840 | -
SGSAD: Succinylglutamic semialdehyde dehydrogenase | H2O + NAD+ + N2-Succinyl-L-glutamate 5-semialdehyde => 2 H+ + NADH + N2-Succinyl-L-glutamate | cytosol | 1.2.1.71 | SEEN593_RS38830 | -
SGDS: Succinylglutamate desuccinylase | H2O + N2-Succinyl-L-glutamate => L-glutamate + Succinate | cytosol | 3.5.1.96 | (SEEN593_RS38820 or WP_000368442.1) or (SEEN593_RS38820 or WP_000368442.1) | -
CBMKr: Carbamate kinase | ATP + CO2 + Ammonium <=> ADP + Carbamoyl phosphate + 2 H+ | cytosol | 2.7.2.2 | SEEN593_RS26720 or WP_000855337.1 or SEEN593_RS31945 or WP_000428751.1 | -
ACOCT: N-acetylornithine carbamoyltransferase | N(2)-acetyl-L-ornithine + Carbamoyl phosphate => N-Acetyl-L-citrulline + phosphate | cytosol | 2.1.3.9 | WP_000087329.1 or WP_000593017.1 or SEEN593_RS42170 or WP_000098647.1 or SEEN593_RS43010 or WP_001103265.1 | -
CRTNIH: Creatinine iminohydrolase | creatinine + H2O + H+ <=> N-Methylhydantoin + Ammonium | cytosol | - | SEEN593_RS32900 or WP_001176284.1 | -
DAMNO: Diamine oxidase | 1,5-Diaminopentane + H2O + O2 => 5-Aminopentanal + Hydrogen peroxide + Ammonium | cytosol | - | WP_001094307.1 | -
EHGLAT: L-Erythro-4-Hydroxyglutamate:2-Oxoglutarate Aminotransferase | 2-Oxoglutarate + erythro-4-hydroxy-L-glutamate(1-) => 4-hydroxy-2-oxoglutarate(2-) + L-glutamate | cytosol | 2.6.1.1 | SEEN593_RS24290 or WP_000462653.1 | -
DDPGA: 2-dehydro-3-deoxy-phosphogluconate aldolase | 4-hydroxy-2-oxoglutarate(2-) <=> glyoxylate + Pyruvate | cytosol | 4.1.2.14 | (SEEN593_RS23700 and (SEEN593_RS26805 or SEEN593_RS25535 or SEEN593_RS23700)) or (SEEN593_RS26805 or SEEN593_RS23700 or SEEN593_RS25535) | -
GGGABADr: gamma-glutamyl-gamma aminobutyric acid dehydrogenase | gamma-glutamyl-gamma-butyraldehyde + H2O + NADP+ <=> gamma-glutamyl-gamma aminobutyric acid + 2 H+ + NADPH | cytosol | 1.2.1.- | WP_000799940.1 or WP_001289141.1 or SEEN593_RS27280 | -
GGGABARr: Gamma-glutamyl-gamma aminobutyric acid dehydrogenase, NAD | gamma-glutamyl-gamma-butyraldehyde + H2O + NAD+ <=> gamma-glutamyl-gamma aminobutyric acid + 2 H+ + NADH | cytosol | 1.2.1.- | SEEN593_RS27280 or WP_000799940.1 or WP_001289141.1 | -
MBPAOMT: S-Adenosyl-L-methionine:[myelin-basic-protein]-arginine N-omega methyltransferase | S-Adenosyl-L-methionine + [Myeline basic protein] L-arginine <=> S-Adenosyl-L-homocysteine + H+ + [Myeline basic protein] N(omega)-methyl-L-arginine | cytosol | - | WP_000095969.1 | -
MPH: N-Methylputrescine Hydrolase | H2O + N-methylputrescinium(2+) + O2 => 4-Methylaminobutanal + Hydrogen peroxide + Ammonium | cytosol | - | WP_001094307.1 | -
MTAN: methylthioadenosine nucleosidase | 5-Methylthioadenosine + H2O => 5-Methylthio-D-ribose + Adenine | cytosol | 3.2.2.16 | SEEN593_RS37445 and SEEN593_RS37445 | -
P5CRyr: L-ProlineNADP+ 5-oxidoreductase | NADP+ + L-proline <=> 1-Pyrroline-5-carboxylate + 2 H+ + NADPH | cytosol | 1.5.1.2 | WP_000412193.1 or SEEN593_RS28220 | -
PRO1x: L-ProlineNAD+ 5-Oxidoreductase | NAD+ + L-proline => 1-Pyrroline-5-carboxylate + 2 H+ + NADH | cytosol | 1.5.1.2, 1.5.99.8 | SEEN593_RS28220 or WP_000412193.1 | -
PROD2: Proline Dehydrogenase | FAD + L-proline => 1-Pyrroline-5-carboxylate + FADH2 + H+ | cytosol | 1.5.-.-, 1.5.99.8 | SEEN593_RS24635 | -
PROD3: Proline dehydrogenase (trans-4-Hydroxy-L-proline) | trans-4-hydroxy-L-proline + FAD <=> L-1-Pyrroline-3-hydroxy-5-carboxylate + FADH2 + H+ | cytosol | 1.5.99.8 | SEEN593_RS24635 | -
GSPMDA: Glutathionylspermidine amidase | Glutathionylspermidine + H2O => Reduced glutathione + Spermidine | cytosol | 3.5.1.78 | SEEN593_RS41855 | -
GSPMDS: Glutathionylspermidine synthetase | ATP + Reduced glutathione + Spermidine => ADP + Glutathionylspermidine + H+ + phosphate | cytosol | 6.3.1.8 | SEEN593_RS41855 or WP_000442833.1 | -
SPMDAT1: Spermidine acetyltransferase | Acetyl-CoA + Spermidine => N(1)-acetylspermidinium(2+) + CoA + H+ | cytosol | 2.3.1.57 | WP_000199997.1 or SEEN593_RS29905 | -
SPMDAT2: Spermidine acetyltransferase (N8) | Acetyl-CoA + Spermidine => CoA + H+ + N(8)-acetylspermidinium(2+) | cytosol | 2.3.1.57, 2.6.1.29 | WP_000199997.1 or SEEN593_RS29905 | -

Genes: SEEN593_RS28375, SEEN593_RS40925, WP_001180680.1, WP_001068659.1, SEEN593_RS36015, WP_000087329.1, WP_000593017.1, SEEN593_RS42170, WP_000098647.1, SEEN593_RS43010, WP_001103265.1, 858311.3.2675_7.peg, SEEN593_RS37235, SEEN593_RS42160, WP_000105550.1, SEEN593_RS32370, SEEN593_RS32365, SEEN593_RS36385, SEEN593_RS26050, SEEN593_RS43015, WP_001072436.1, WP_000130175.1, SEEN593_RS35955, SEEN593_RS26715, WP_000410848.1, SEEN593_RS34555, SEEN593_RS42120, WP_001278580.1, WP_000978691.1, SEEN593_RS36710, SEEN593_RS44935, SEEN593_RS38835, WP_001263889.1, SEEN593_RS26720, WP_000855337.1, SEEN593_RS31945, WP_000428751.1, SEEN593_RS32900, WP_001176284.1, WP_001094307.1, SEEN593_RS23700, SEEN593_RS26805, SEEN593_RS25535, SEEN593_RS24290, WP_000462653.1, 858311.3.2739.peg, WP_000799940.1, WP_001289141.1, SEEN593_RS27280, 858311.3.2740.peg, SEEN593_RS41855, WP_000442833.1, WP_000095969.1, SEEN593_RS37445, 858311.3.2674.peg, WP_000412193.1, SEEN593_RS28220, SEEN593_RS24635, SEEN593_RS35905, SEEN593_RS27700, WP_000197217.1, SEEN593_RS41460, WP_000581214.1, SEEN593_RS38825, WP_000123949.1, SEEN593_RS38820, WP_000368442.1, SEEN593_RS38830, SEEN593_RS38840, WP_000199997.1, SEEN593_RS29905